Tryptophan metabolism in Ligilactobacillus salivarius
Subsystem of Lactobacillus salivarius strain KLW010 (Tjmoutinho/Lactobacillus), a genome-scale metabolic model of Ligilactobacillus salivarius. It holds 3 reactions and 2 genes.
The model file names no subsystems; reactions are grouped by the subsystem or pathway that their identifiers have in BiGG, VMH, KEGG or MetaCyc, so a group may be only a fragment of its pathway.

- H2O + NADP + 5-(2'-Formylethyl)-4,6-dihydroxypicolinate <=> NADPH + 2 H+ + 5-(2'-Carboxyethyl)-4,6-dihydroxypicolinate in the cytosol. rxn03366 (EC 1.2.1.-), encoded by 1624__SBML_DOTdSBML_DOT__peg_._877.
- H2O + NAD + 5-(2'-Formylethyl)-4,6-dihydroxypicolinate <=> NADH + 2 H+ + 5-(2'-Carboxyethyl)-4,6-dihydroxypicolinate in the cytosol. rxn03365 (EC 1.2.1.-), encoded by 1624__SBML_DOTdSBML_DOT__peg_._877.
- H2O + Indole-3-acetamide => NH3 + Indoleacetate in the cytosol. Indole-3-acetamide amidohydrolase (EC 3.5.1.4), encoded by 1624__SBML_DOTdSBML_DOT__peg_._136.